salidroside biosynthesis in an organism or community that the file does not name
Subsystem of filtered-Reactions.tbl (DriesClose/Validation-PaRMMoSaHN), a genome-scale metabolic model of an organism or community that the file does not name. It holds 17 reactions and 5 genes.

reaction | equation | compartment | EC | gene rule | PMID
Ethanol:NAD+ oxidoreductase | NAD + Ethanol <-> H+ + NADH + Acetaldehyde | cytosol | 1.1.1.1 | EGBHEG_22150 or EGBHEG_23635 | -
Glycerol:NAD+ oxidoreductase | NAD + Glycerol <-> H+ + NADH + D-Glyceraldehyde | cytosol | 1.1.1.1 | EGBHEG_13255 or EGBHEG_22150 or EGBHEG_23635 | -
Retinol:NAD+ oxidoreductase | NAD + Retinol <-> H+ + NADH + Retinal | cytosol | 1.1.1.1 | EGBHEG_22150 or EGBHEG_23635 | -
Propane-1,3-diol:NAD+ 1-oxidoreductase | H+ + NADH + Propanal <-> NAD + Optal | cytosol | 1.1.1.1 | EGBHEG_00960 or EGBHEG_12345 or EGBHEG_22150 or EGBHEG_23635 | -
Phenylethylalcohol:NAD+ oxidoreductase | NAD + 2-phenylethanol <-> H+ + NADH + alpha-Tolualdehyde | cytosol | 1.1.1.1 | EGBHEG_22150 or EGBHEG_23635 | -
4-Hydroxyphenylethanol:NAD+ oxidoreductase | NAD + Tyrosol <-> H+ + NADH + 4-Hydroxyphenylacetaldehyde | cytosol | 1.1.1.1 | EGBHEG_22150 or EGBHEG_23635 | -
rxn03282 | NAD + 5beta-Cholestane-3alpha,7alpha,26-triol <-> H+ + NADH + 3alpha,7alpha-Dihydroxy-5beta-cholestan-26-al | cytosol | 1.1.1.1 | EGBHEG_22150 or EGBHEG_23635 | -
3,4-Dihydroxyphenylethyleneglycol:NAD+ oxidoreductase | NAD + 3,4-Dihydroxyphenylethyleneglycol <-> H+ + NADH + 3,4-Dihydroxymandelaldehyde | cytosol | 1.1.1.1 | EGBHEG_22150 or EGBHEG_23635 | -
3-Methylbutanol:NAD(P) oxidoreductase | NAD + Isoamyl alcohol <-> H+ + NADH + 3-Methylbutanal | cytosol | 1.1.1.1 | EGBHEG_22150 or EGBHEG_23635 | -
1-hydroxymethylnaphthalene:NAD+ oxidoreductase | NAD + 1-Naphthalenemethanol <-> H+ + NADH + 1-Naphthaldehyde | cytosol | 1.1.1.1 | EGBHEG_22150 or EGBHEG_23635 | -
(2-naphthyl)methanol:NAD+ oxidoreductase | NAD + (2-Naphthyl)methanol <-> H+ + NADH + 2-Naphthaldehyde | cytosol | 1.1.1.1 | EGBHEG_22150 or EGBHEG_23635 | -
Trichloroethanol:NAD+ oxidoreductase | H+ + NADH + Chloral hydrate -> H2O + NAD + Trichloroethanol | cytosol | 1.1.1.1 | EGBHEG_22150 or EGBHEG_23635 | -
alcophosphamide:NAD+ oxidoreductase | H+ + NADH + Aldophosphamide <-> NAD + Alcophosphamide | cytosol | 1.1.1.1 | EGBHEG_22150 or EGBHEG_23635 | -
2-phenyl-1,3-propanediol monocarbamate:NAD+ oxidoreductase | NAD + 2-Phenyl-1,3-propanediol monocarbamate <-> H+ + NADH + 3-Carbamoyl-2-phenylpropionaldehyde | cytosol | 1.1.1.1 | EGBHEG_22150 or EGBHEG_23635 | -
4-hydroxy-5-phenyltetrahydro-1,3-oxazin-2-one:NAD+ oxidoreductase | NAD + 4-Hydroxy-5-phenyltetrahydro-1,3-oxazin-2-one <-> H+ + NADH + 5-Phenyl-1,3-oxazinane-2,4-dione | cytosol | 1.1.1.1 | EGBHEG_22150 or EGBHEG_23635 | -
trans-3-Chloro-2-propene-1-ol:NAD+ oxidoreductase | NAD + trans-3-Chloro-2-propene-1-ol <-> H+ + NADH + 3-Chloroallyl aldehyde | cytosol | 1.1.1.1 | EGBHEG_22150 or EGBHEG_23635 | -
cis-3-Chloro-2-propene-1-ol:NAD+ oxidoreductase | NAD + cis-3-Chloro-2-propene-1-ol <-> H+ + NADH + cis-3-Chloroallyl aldehyde | cytosol | 1.1.1.1 | EGBHEG_22150 or EGBHEG_23635 | -

Genes: EGBHEG_22150, EGBHEG_23635, EGBHEG_13255, EGBHEG_00960, EGBHEG_12345